# Cardiolipin Biosynthesis CL(18:1(11Z)/16:1(9Z)/18:1(9Z)/16:0) (SMP0028466, PW029343)

Organism: Homo sapiens
Category: Metabolic

## Summary
Cardiolipin (CL) is an important component of the inner mitochondrial membrane where it constitutes about 20% of the total lipid composition. It is essential for the optimal function of numerous enzymes that are involved in mitochondrial energy metabolism. (Wikipedia) Cardiolipin biosynthesis occurs mainly in the mitochondria, but there also exists an alternative synthesis route for CDP-diacylglycerol that takes place in the endoplasmic reticulum. This second route may supplement this pathway. All membrane-localized enzymes are coloured dark green in the image. First, dihydroxyacetone phosphate (or glycerone phosphate) from glycolysis is used by the cytosolic enzyme glycerol-3-phosphate dehydrogenase [NAD(+)] to synthesize sn-glycerol 3-phosphate. Second, the mitochondrial outer membrane enzyme glycerol-3-phosphate acyltransferase esterifies an acyl-group to the sn-1 position of sn-glycerol 3-phosphate to form 1-acyl-sn-glycerol 3-phosphate (lysophosphatidic acid or LPA). Third, the enzyme 1-acyl-sn-glycerol-3-phosphate acyltransferase converts LPA into phosphatidic acid (PA or 1,2-diacyl-sn-glycerol 3-phosphate) by esterifying an acyl-group to the sn-2 position of the glycerol backbone. PA is then transferred to the inner mitochondrial membrane to continue cardiolipin synthesis. Fourth, magnesium-dependent phosphatidate cytidylyltransferase catalyzes the conversion of PA into CDP-diacylglycerol. Fifth, CDP-diacylglycerol--glycerol-3-phosphate 3-phosphatidyltransferase synthesizes phosphatidylglycerophosphate (PGP). Sixth, phosphatidylglycerophosphatase and protein-tyrosine phosphatase dephosphorylates PGP to form phosphatidylglycerol (PG). Last, cardiolipin synthase catalyzes the synthesis of cardiolipin by transferring a phosphatidyl group from a second CDP-diacylglycerol to PG. It requires a divalent metal cation cofactor.

## Reactions
1. NADH + Dihydroxyacetone phosphate + Hydrogen Ion => NAD + Glycerol 3-phosphate; enzyme: Glycerol-3-phosphate dehydrogenase [NAD(+)], cytoplasmic (GPD1)
2. Glycerol 3-phosphate + cis-Vaccenoyl-CoA => Coenzyme A + LPA(18:1(11Z)/0:0); enzyme: Glycerol-3-phosphate acyltransferase 1, mitochondrial (GPAM)
3. Palmitoleyl-CoA + LPA(18:1(11Z)/0:0) => Coenzyme A + PA(18:1(11Z)/16:1(9Z)); enzyme: 1-acyl-sn-glycerol-3-phosphate acyltransferase epsilon (AGPAT5)
4. Cytidine triphosphate + PA(18:1(11Z)/16:1(9Z)) => CDP-DG(18:1(11Z)/16:1(9Z)) + Pyrophosphate; enzyme: Phosphatidate cytidylyltransferase 2 (CDS2); EC 2.7.7.41
5. CDP-DG(18:1(11Z)/16:1(9Z)) + Glycerol 3-phosphate => Cytidine monophosphate + PGP(18:1(11Z)/16:1(9Z)); enzyme: CDP-diacylglycerol--glycerol-3-phosphate 3-phosphatidyltransferase, mitochondrial (PGS1); EC 2.7.8.5
6. Water + PGP(18:1(11Z)/16:1(9Z)) => PG(18:1(11Z)/16:1(9Z)) + Phosphate; enzyme: Phosphatidylglycerophosphatase and protein-tyrosine phosphatase 1 (PTPMT1)
7. CDP-DG(18:1(9Z)/16:0) + PG(18:1(11Z)/16:1(9Z)) => Cytidine monophosphate + CL(18:1(11Z)/16:1(9Z)/18:1(9Z)/16:0); enzyme: Cardiolipin synthase (CRLS1)

## Linked pathways
Glycolysis via Dihydroxyacetone phosphate

## Proteins
Phosphatidate cytidylyltransferase 2 (CDS2, O95674); Cardiolipin synthase (CRLS1, Q9UJA2); CDP-diacylglycerol--glycerol-3-phosphate 3-phosphatidyltransferase, mitochondrial (PGS1, Q32NB8); Glycerol-3-phosphate acyltransferase 1, mitochondrial (GPAM, Q9HCL2); Glycerol-3-phosphate dehydrogenase [NAD(+)], cytoplasmic (GPD1, P21695); Phosphatidylglycerophosphatase and protein-tyrosine phosphatase 1 (PTPMT1, Q8WUK0); 1-acyl-sn-glycerol-3-phosphate acyltransferase epsilon (AGPAT5, Q9NUQ2)

## Metabolites
CDP-DG(18:1(11Z)/16:1(9Z)); CDP-DG(18:1(9Z)/16:0); CL(18:1(11Z)/16:1(9Z)/18:1(9Z)/16:0); Coenzyme A; Cytidine monophosphate; Cytidine triphosphate; Dihydroxyacetone phosphate; Glycerol 3-phosphate; Hydrogen Ion; LPA(18:1(11Z)/0:0); NAD; NADH; PA(18:1(11Z)/16:1(9Z)); PG(18:1(11Z)/16:1(9Z)); PGP(18:1(11Z)/16:1(9Z)); Palmitoleyl-CoA; Phosphate; Pyrophosphate; Water; cis-Vaccenoyl-CoA

## References
PMID 16678169, PMID 21173190, PMID 22409430, PMID 18238778, PMID 16460752, PMID 24549054, PMID 7772607, PMID 14702039, PMID 17974005